A KEGG organism pathway
Organism: Enterobacter sp. LU1 (Prokaryotes > Bacteria > Enterobacteria > Enterobacter)
The steps and any description are KEGG's general ones. This genome's genes are matched to them by orthology.
Only part of this genome's gene assignments is listed here.

[Reactions]
  Succinate + Quinone => Fumarate + Hydroquinone. Quinone + Succinate <=> Hydroquinone + Fumarate (R02164, EC 1.3.5.1). Catalysed by succinate dehydrogenase flavoprotein subunit: sdhA (FZF21_03385); succinate dehydrogenase membrane anchor subunit: sdhD (FZF21_03390); succinate dehydrogenase flavoprotein subunit: frdA (FZF21_07980); succinate dehydrogenase iron-sulfur subunit: frdB (FZF21_07985); succinate dehydrogenase subunit C: frdC (FZF21_07990); succinate dehydrogenase subunit D: frdD (FZF21_07995).
  Ubiquinone + NADH + H+ => Ubiquinol + NAD+. Ubiquinone + NADH + H+ + 4 H+ <=> Ubiquinol + NAD+ + 4 H+ (R11945, EC 7.1.1.2). Catalysed by NADH-quinone oxidoreductase subunit A: nuoA (FZF21_17505); NADH-quinone oxidoreductase subunit B: nuoB (FZF21_17510); NADH-quinone oxidoreductase subunit E: nuoE (FZF21_17520); NADH-quinone oxidoreductase subunit F: nuoF (FZF21_17525); NADH-quinone oxidoreductase subunit H: nuoH (FZF21_17535); NADH-quinone oxidoreductase subunit I: nuoI (FZF21_17540); NADH-quinone oxidoreductase subunit J: nuoJ (FZF21_17545); NADH-quinone oxidoreductase subunit K: nuoK (FZF21_17550); NADH-quinone oxidoreductase subunit L: nuoL (FZF21_17555); NADH-quinone oxidoreductase subunit M: nuoM (FZF21_17560); NADH-quinone oxidoreductase subunit N: nuoN (FZF21_17565).

[Other genes on the map]
  cydX (FZF21_03330): cytochrome bd-I ubiquinol oxidase subunit X [K00424; EC 7.1.1.7]
  cydA (FZF21_03340): cytochrome ubiquinol oxidase subunit I [K00425; EC 7.1.1.7]
  cydB (FZF21_03335): cytochrome bd ubiquinol oxidase subunit II [K00426; EC 7.1.1.7]
  cydB (FZF21_14475): cytochrome bd ubiquinol oxidase subunit II [K00426; EC 7.1.1.7]
  cydB (FZF21_20740): cytochrome bd ubiquinol oxidase subunit II [K00426; EC 7.1.1.7]
  ppk1 (FZF21_16780): polyphosphate kinase [K00937; EC 2.7.4.1]
  atpB (FZF21_10175): F-type H+-transporting ATPase subunit a [K02108]
  atpE (FZF21_10170): F-type H+-transporting ATPase subunit c [K02110]
  atpA (FZF21_10155): F-type H+/Na+-transporting ATPase subunit alpha [K02111; EC 7.1.2.2, 7.2.2.1]
  atpD (FZF21_10145): F-type H+/Na+-transporting ATPase subunit beta [K02112; EC 7.1.2.2, 7.2.2.1]
  atpH (FZF21_10160): F-type H+-transporting ATPase subunit delta [K02113]
  atpC (FZF21_10140): F-type H+-transporting ATPase subunit epsilon [K02114]
  atpG (FZF21_10150): F-type H+-transporting ATPase subunit gamma [K02115]
  cyoE (FZF21_05180): heme o synthase [K02257; EC 2.5.1.141]
  cyoB (FZF21_05165): cytochrome o ubiquinol oxidase subunit I [K02298; EC 7.1.1.3]
  ppk2 (FZF21_21025): polyphosphate kinase [K22468; EC 2.7.4.34]

The pathway described above: Oxidative phosphorylation - Enterobacter sp. LU1
KEGG pathway entl00190
Class: Metabolism > Energy metabolism

[Modules complete in this genome]
  Fumarate reductase, prokaryotes (M00150)
  Cytochrome bd ubiquinol oxidase (M00153)
  NADH:quinone oxidoreductase, prokaryotes (M00144)
  Succinate dehydrogenase, prokaryotes (M00149)
  F-type ATPase, prokaryotes and chloroplasts (M00157)
